Methionine Metabolism in Vibrio alginolyticus RM 24 2
Subsystem of EMBL GEMs Vibrio alginolyticus RM 24 2, a genome-scale metabolic model of Vibrio alginolyticus RM 24 2. It holds 16 reactions and 14 genes.
The model file names no subsystems; reactions are grouped by the subsystem or pathway that their identifiers have in BiGG, VMH, KEGG or MetaCyc, so a group may be only a fragment of its pathway.

- Acetyl-CoA + L-Homoserine <-> Coenzyme A + O Acetyl L homoserine in the cytosol. Homoserine O trans acetylase (EC 2.3.1.31), no gene assigned.
- Hydrogen sulfide + O Acetyl L homoserine -> Acetate + H+ + L-Homocysteine in the cytosol. O acetylhomoserine  thiol  lyase (EC 2.5.1.49), encoded by WP_053312133.1.
- 5-Methyltetrahydrofolate + L-Homocysteine -> H+ + L-Methionine + 5,6,7,8-Tetrahydrofolate in the cytosol. Methionine synthase (EC 2.1.1.13), encoded by WP_053308837.1 or WP_053309306.1.
- ATP + H2O + L-Methionine -> S-Adenosyl-L-methionine + Phosphate + Diphosphate in the cytosol. Methionine adenosyltransferase (EC 2.5.1.6), encoded by WP_053308729.1.
- S-Adenosyl-L-methionine + Cytosine <-> S-Adenosyl-L-homocysteine + H+ + 5-Methylcytosine in the cytosol. Cytosine 5 methyltransferase (EC 2.1.1.37), no gene assigned.
- S-Adenosyl-L-homocysteine + H2O -> Adenine + S-Ribosyl-L-homocysteine in the cytosol. S-adenosylhomocysteine nucleosidase (EC 3.2.2.9), encoded by WP_053310797.1.
- S-Ribosyl-L-homocysteine -> 4,5-dihydroxy-2,3-pentanedione + L-Homocysteine in the cytosol. S-ribosylhomocysteine cleavage enzyme (EC 4.4.1.21), encoded by WP_053311347.1.
- 4,5-dihydroxy-2,3-pentanedione -> H2O + 4-hydroxy-5-methyl-3(2H)-furanone in the cytosol. 4,5-dihydroxy-2,3-pentanedione cyclization (spontaneous), spontaneous (no gene).
- 5-Methyltetrahydrofolate + L-Homocysteine -> L-Methionine + 5,6,7,8-Tetrahydrofolate in the cytosol. METS (EC 2.1.1.13), encoded by WP_053308837.1 or WP_053309306.1.
- Hydrogen peroxide + L-Methionine -> H2O + L-Methionine Sulfoxide in the cytosol. Methionine oxidation (spontaneous), spontaneous (no gene).
- L-Methionine Sulfoxide + Reduced thioredoxin -> H2O + L-Methionine + Oxidized thioredoxin in the cytosol. L-methionine-S-oxide reductase (EC 1.8.4.14), encoded by WP_053312038.1 or (WP_053309488.1 and WP_053312213.1) or (WP_053309488.1 and WP_080996346.1).
- Hydrogen peroxide + L-Methionine -> H2O + L-methionine-R-sulfoxide in the cytosol. Methionine oxidation 2 (spontaneous), spontaneous (no gene).
- L-methionine-R-sulfoxide + Reduced thioredoxin -> H2O + L-Methionine + Oxidized thioredoxin in the cytosol. L-methionine-R-sulfoxide reductase (EC 1.8.4.14), encoded by WP_053312038.1 or (WP_053310167.1 and WP_053312213.1) or (WP_053310167.1 and WP_080996346.1).
- L-Homoserine + Succinyl-CoA -> Coenzyme A + O-Succinyl-L-homoserine in the cytosol. Homoserine O-succinyltransferase (EC 2.3.1.46), encoded by WP_053309391.1.
- L-Cysteine + O-Succinyl-L-homoserine -> L-Cystathionine + H+ + Succinate in the cytosol. O-succinylhomoserine lyase (L-cysteine) (EC 2.5.1.48), encoded by WP_053309614.1.
- L-Cystathionine + H2O -> L-Homocysteine + Ammonium + Pyruvate in the cytosol. Cystathionine b-lyase (EC 4.4.1.8), encoded by WP_053309935.1.